Biosynthesis of cofactors - Limnohabitans sp. INBF002
KEGG pathway limi01240
Organism: Limnohabitans sp. INBF002 (Prokaryotes > Bacteria > Betaproteobacteria > Limnohabitans)
Derived from the reference map by orthology, which does not show that the pathway is active here.
Only part of this genome's gene assignments is listed here.
Class: Pathway map

## Heme biosynthesis, plants and bacteria, glutamate => heme (module M00121, complete in this genome)
Step 1: L-Glutamate => L-Glutamyl-tRNA(Glu). tRNA(Glu) + L-Glutamate + ATP <=> L-Glutamyl-tRNA(Glu) + Diphosphate + AMP (R05578, EC 6.1.1.17). Catalysed by glutamyl-tRNA synthetase: gltX (LINBF2_06930).
Step 2: L-Glutamyl-tRNA(Glu) => (S)-4-Amino-5-oxopentanoate. L-Glutamyl-tRNA(Glu) + NADPH + H+ <=> (S)-4-Amino-5-oxopentanoate + tRNA(Glu) + NADP+ (R04109, EC 1.2.1.70). Catalysed by glutamyl-tRNA reductase: hemA (LINBF2_21810).
Step 3: (S)-4-Amino-5-oxopentanoate => 5-Aminolevulinate. Reaction R02272.
Step 4: 5-Aminolevulinate => Porphobilinogen. 2 5-Aminolevulinate <=> Porphobilinogen + 2 H2O (R00036, EC 4.2.1.24). Catalysed by porphobilinogen synthase: hemB (LINBF2_01260).
Step 5: Porphobilinogen => Hydroxymethylbilane. 4 Porphobilinogen + H2O <=> Hydroxymethylbilane + 4 Ammonia (R00084, EC 2.5.1.61). Catalysed by hydroxymethylbilane synthase: hemC (LINBF2_20350).
Step 6: Hydroxymethylbilane => Uroporphyrinogen III. Reaction R03165.
Step 7: Uroporphyrinogen III => Coproporphyrinogen III. Uroporphyrinogen III <=> Coproporphyrinogen III + 4 CO2 (R03197, EC 4.1.1.37). Catalysed by uroporphyrinogen decarboxylase: hemE (LINBF2_23300).
Step 8: Coproporphyrinogen III => Protoporphyrinogen IX. Coproporphyrinogen III + Oxygen <=> Protoporphyrinogen IX + 2 CO2 + 2 H2O (R03220, EC 1.3.3.3). Catalysed by coproporphyrinogen III oxidase: hemF (LINBF2_13370). Alternatively: Coproporphyrinogen III + 2 S-Adenosyl-L-methionine <=> Protoporphyrinogen IX + 2 CO2 + 2 L-Methionine + 2 5'-Deoxyadenosine (R06895, EC 1.3.98.3). Catalysed by oxygen-independent coproporphyrinogen III oxidase: hemN (LINBF2_08240).
Step 9: Protoporphyrinogen IX => Protoporphyrin. Reaction R03222 or R09489 or R12605.
Step 10: Protoporphyrin => Heme. Protoporphyrin + Fe2+ <=> Heme + 2 H+ (R00310, EC 4.98.1.1). Catalysed by protoporphyrin/coproporphyrin ferrochelatase: hemH (LINBF2_16580).

## Riboflavin biosynthesis, plants and bacteria, GTP => riboflavin/FMN/FAD (module M00125, complete in this genome)
Step 1: GTP => 2,5-Diamino-6-(5-phospho-D-ribosylamino)pyrimidin-4(3H)-one. GTP + 4 H2O <=> Formate + 2,5-Diamino-6-(5-phospho-D-ribosylamino)pyrimidin-4(3H)-one + 2 Orthophosphate (R00425, EC 3.5.4.25). Catalysed by 3,4-dihydroxy 2-butanone 4-phosphate synthase / GTP cyclohydrolase II: ribBA (LINBF2_16890).
Step 2: 2,5-Diamino-6-(5-phospho-D-ribosylamino)pyrimidin-4(3H)-one => 5-Amino-6-(5'-phosphoribosylamino)uracil. 2,5-Diamino-6-(5-phospho-D-ribosylamino)pyrimidin-4(3H)-one + H2O <=> 5-Amino-6-(5'-phosphoribosylamino)uracil + Ammonia (R03459, EC 3.5.4.26). Catalysed by diaminohydroxyphosphoribosylaminopyrimidine deaminase / 5-amino-6-(5-phosphoribosylamino)uracil reductase: ribD (LINBF2_16870).
Step 3: 5-Amino-6-(5'-phosphoribosylamino)uracil => 5-Amino-6-(5'-phospho-D-ribitylamino)uracil. 5-Amino-6-(5'-phospho-D-ribitylamino)uracil + NADP+ <=> 5-Amino-6-(5'-phosphoribosylamino)uracil + NADPH + H+ (R03458, EC 1.1.1.193). Catalysed by diaminohydroxyphosphoribosylaminopyrimidine deaminase / 5-amino-6-(5-phosphoribosylamino)uracil reductase: ribD.
Step 4: 5-Amino-6-(5'-phospho-D-ribitylamino)uracil => 5-Amino-6-(1-D-ribitylamino)uracil. 5-Amino-6-(5'-phospho-D-ribitylamino)uracil + H2O <=> 5-Amino-6-(1-D-ribitylamino)uracil + Orthophosphate (R07280, EC 3.1.3.104). Catalysed by FMN hydrolase / 5-amino-6-(5-phospho-D-ribitylamino)uracil phosphatase: LINBF2_16570.
Step 5: New starting compound: D-Ribulose 5-phosphate => L-3,4-Dihydroxybutan-2-one 4-phosphate. D-Ribulose 5-phosphate <=> L-3,4-Dihydroxybutan-2-one 4-phosphate + Formate (R07281, EC 4.1.99.12). Catalysed by 3,4-dihydroxy 2-butanone 4-phosphate synthase / GTP cyclohydrolase II: ribBA.
Step 6: 5-Amino-6-(1-D-ribitylamino)uracil + L-3,4-Dihydroxybutan-2-one 4-phosphate => 6,7-Dimethyl-8-(D-ribityl)lumazine. 5-Amino-6-(1-D-ribitylamino)uracil + L-3,4-Dihydroxybutan-2-one 4-phosphate <=> 6,7-Dimethyl-8-(D-ribityl)lumazine + 2 H2O + Orthophosphate (R04457, EC 2.5.1.78). Catalysed by 6,7-dimethyl-8-ribityllumazine synthase: ribH (LINBF2_16900).
Step 7: 6,7-Dimethyl-8-(D-ribityl)lumazine => Riboflavin. 2 6,7-Dimethyl-8-(D-ribityl)lumazine <=> Riboflavin + 5-Amino-6-(1-D-ribitylamino)uracil (R00066, EC 2.5.1.9). Catalysed by riboflavin synthase: ribE (LINBF2_16880).
Step 8: Riboflavin => FMN. Reaction R00549.
Step 9: FMN => FAD. Reaction R00161.

## Tetrahydrofolate biosynthesis, GTP => THF (module M00126, complete in this genome)
Step 1: GTP => Formamidopyrimidine nucleoside triphosphate. GTP + H2O <=> Formamidopyrimidine nucleoside triphosphate (R00428, EC 3.5.4.16). Catalysed by GTP cyclohydrolase IA: folE (LINBF2_21620).
Step 2: Formamidopyrimidine nucleoside triphosphate => 2,5-Diaminopyrimidine nucleoside triphosphate. Formamidopyrimidine nucleoside triphosphate + H2O <=> 2,5-Diaminopyrimidine nucleoside triphosphate + Formate (R05046, EC 3.5.4.16). Catalysed by GTP cyclohydrolase IA: folE.
Step 3: 2,5-Diaminopyrimidine nucleoside triphosphate <=> 2,5-Diamino-6-(5'-triphosphoryl-3',4'-trihydroxy-2'-oxopentyl)-amino-4-oxopyrimidine (R05048, EC 3.5.4.16). Catalysed by GTP cyclohydrolase IA: folE.
Step 4: 2,5-Diamino-6-(5'-triphosphoryl-3',4'-trihydroxy-2'-oxopentyl)-amino-4-oxopyrimidine => 7,8-Dihydroneopterin 3'-triphosphate. 7,8-Dihydroneopterin 3'-triphosphate + H2O <=> 2,5-Diamino-6-(5'-triphosphoryl-3',4'-trihydroxy-2'-oxopentyl)-amino-4-oxopyrimidine (R04639, EC 3.5.4.16). Catalysed by GTP cyclohydrolase IA: folE.
Step 5: 7,8-Dihydroneopterin 3'-triphosphate => Dihydroneopterin phosphate. Reaction R04638.
Step 6: Dihydroneopterin phosphate => 7,8-Dihydroneopterin. Reaction R04621.
* Alternative to steps 5-6: 7,8-Dihydroneopterin 3'-triphosphate => 7,8-Dihydroneopterin. 7,8-Dihydroneopterin 3'-triphosphate + 3 H2O <=> 7,8-Dihydroneopterin + 3 Orthophosphate (R04620, EC 3.1.3.1). Catalysed by alkaline phosphatase D: LINBF2_00280.
Step 7: 7,8-Dihydroneopterin => 6-(Hydroxymethyl)-7,8-dihydropterin. 7,8-Dihydroneopterin <=> Glycolaldehyde + 6-(Hydroxymethyl)-7,8-dihydropterin (R03504, EC 4.1.2.25). Catalysed by 7,8-dihydroneopterin aldolase/epimerase/oxygenase: folB_1 (LINBF2_02860), folB_2 (LINBF2_02870).
Step 8: 6-(Hydroxymethyl)-7,8-dihydropterin => 6-Hydroxymethyl-7,8-dihydropterin diphosphate. ATP + 6-(Hydroxymethyl)-7,8-dihydropterin <=> AMP + 6-Hydroxymethyl-7,8-dihydropterin diphosphate (R03503, EC 2.7.6.3). Catalysed by 2-amino-4-hydroxy-6-hydroxymethyldihydropteridine diphosphokinase: folK (LINBF2_18200).
Step 9: From the product of step 7: 6-(Hydroxymethyl)-7,8-dihydropterin => Dihydropteroate. 6-(Hydroxymethyl)-7,8-dihydropterin + 4-Aminobenzoate <=> Dihydropteroate + H2O (R03066, EC 2.5.1.15). Catalysed by dihydropteroate synthase: folP (LINBF2_11020).
Step 10: From the product of step 8: 6-Hydroxymethyl-7,8-dihydropterin diphosphate => Dihydropteroate. 6-Hydroxymethyl-7,8-dihydropterin diphosphate + 4-Aminobenzoate <=> Diphosphate + Dihydropteroate (R03067, EC 2.5.1.15). Catalysed by dihydropteroate synthase: folP.
Step 11: Dihydropteroate => Dihydrofolate. ATP + Dihydropteroate + L-Glutamate <=> ADP + Orthophosphate + Dihydrofolate (R02237, EC 6.3.2.12, 6.3.2.17). Catalysed by dihydrofolate synthase / folylpolyglutamate synthase: folC (LINBF2_06880).
Step 12: Dihydrofolate <=> Tetrahydrofolate. Tetrahydrofolate + NAD+ <=> Dihydrofolate + NADH + H+ (R00936, EC 1.5.1.3). Catalysed by dihydrofolate reductase: folA (LINBF2_17100). Alternatively: Tetrahydrofolate + NADP+ <=> Dihydrofolate + NADPH + H+ (R00939, EC 1.5.1.3). Catalysed by dihydrofolate reductase: folA.

## Pyrimidine ribonucleotide biosynthesis, UMP => UDP/UTP,CDP/CTP (module M00052, complete in this genome)
Step 1: UMP <=> UDP. ATP + UMP <=> ADP + UDP (R00158, EC 2.7.4.22). Catalysed by uridylate kinase: pyrH (LINBF2_10820).
Step 2: UDP <=> UTP. ATP + UDP <=> ADP + UTP (R00156, EC 2.7.4.6). Catalysed by nucleoside-diphosphate kinase: ndk (LINBF2_11860).
Step 3: UTP => CTP. ATP + UTP + Ammonia <=> ADP + Orthophosphate + CTP (R00571, EC 6.3.4.2). Catalysed by CTP synthase: pyrG (LINBF2_11190). Alternatively: ATP + UTP + L-Glutamine + H2O <=> ADP + Orthophosphate + CTP + L-Glutamate (R00573, EC 6.3.4.2). Catalysed by CTP synthase: pyrG.
Step 4: CTP <=> CDP. ATP + CDP <=> ADP + CTP (R00570, EC 2.7.4.6). Catalysed by nucleoside-diphosphate kinase: ndk.

## Coenzyme A biosynthesis, pantothenate => CoA (module M00120, complete in this genome)
Step 1: Pantothenate => D-4'-Phosphopantothenate. ATP + Pantothenate <=> ADP + D-4'-Phosphopantothenate (R03018, EC 2.7.1.33). Catalysed by type III pantothenate kinase: coaX (LINBF2_02510).
Step 2: D-4'-Phosphopantothenate => (R)-4'-Phosphopantothenoyl-L-cysteine. CTP + D-4'-Phosphopantothenate + L-Cysteine <=> CMP + Diphosphate + (R)-4'-Phosphopantothenoyl-L-cysteine (R04231, EC 6.3.2.5). Catalysed by phosphopantothenoylcysteine decarboxylase / phosphopantothenate---cysteine ligase: coaBC (LINBF2_11200).
Step 3: (R)-4'-Phosphopantothenoyl-L-cysteine => Pantetheine 4'-phosphate. (R)-4'-Phosphopantothenoyl-L-cysteine <=> Pantetheine 4'-phosphate + CO2 (R03269, EC 4.1.1.36). Catalysed by phosphopantothenoylcysteine decarboxylase / phosphopantothenate---cysteine ligase: coaBC.
Step 4: Pantetheine 4'-phosphate => Dephospho-CoA. ATP + Pantetheine 4'-phosphate <=> Diphosphate + Dephospho-CoA (R03035, EC 2.7.7.3). Catalysed by pantetheine-phosphate adenylyltransferase: coaD (LINBF2_18780).
Step 5: Dephospho-CoA => CoA. ATP + Dephospho-CoA <=> ADP + CoA (R00130, EC 2.7.1.24). Catalysed by dephospho-CoA kinase: coaE (LINBF2_22010).

## Adenine ribonucleotide biosynthesis, IMP => ADP,ATP (module M00049, complete in this genome)
Step 1: IMP => N6-(1,2-Dicarboxyethyl)-AMP. GTP + IMP + L-Aspartate <=> GDP + Orthophosphate + N6-(1,2-Dicarboxyethyl)-AMP (R01135, EC 6.3.4.4). Catalysed by adenylosuccinate synthase: purA (LINBF2_12010).
Step 2: N6-(1,2-Dicarboxyethyl)-AMP => AMP. N6-(1,2-Dicarboxyethyl)-AMP <=> Fumarate + AMP (R01083, EC 4.3.2.2). Catalysed by adenylosuccinate lyase: purB (LINBF2_24990).
Step 3: AMP => ADP. ATP + AMP <=> 2 ADP (R00127, EC 2.7.4.3). Catalysed by adenylate kinase: adK (LINBF2_13530).
Step 4: ADP => ATP. ATP + NDP <=> ADP + Nucleoside triphosphate (R00331, EC 2.7.4.6). Catalysed by nucleoside-diphosphate kinase: ndk.

## Pantothenate biosynthesis, valine/L-aspartate => pantothenate (module M00119, complete in this genome)
Step 1: L-Valine <=> 3-Methyl-2-oxobutanoic acid. L-Valine + 2-Oxoglutarate <=> 3-Methyl-2-oxobutanoic acid + L-Glutamate (R01214, EC 2.6.1.42). Catalysed by branched-chain amino acid aminotransferase: ilvE (LINBF2_00630).
Step 2: 3-Methyl-2-oxobutanoic acid => 2-Dehydropantoate. 5,10-Methylenetetrahydrofolate + 3-Methyl-2-oxobutanoic acid + H2O <=> Tetrahydrofolate + 2-Dehydropantoate (R01226, EC 2.1.2.11). Catalysed by 3-methyl-2-oxobutanoate hydroxymethyltransferase: panB (LINBF2_21480).
Step 3: 2-Dehydropantoate => (R)-Pantoate. Reaction R02472.
Step 4: New starting compound: L-Aspartate => beta-Alanine. L-Aspartate <=> beta-Alanine + CO2 (R00489, EC 4.1.1.11). Catalysed by aspartate 1-decarboxylase: panD (LINBF2_00800).
Step 5: (R)-Pantoate + beta-Alanine => Pantothenate. ATP + (R)-Pantoate + beta-Alanine <=> AMP + Diphosphate + Pantothenate (R02473, EC 6.3.2.1). Catalysed by pantoate--beta-alanine ligase: panC (LINBF2_21490).

## Lipoic acid biosynthesis, plants and bacteria, octanoyl-ACP => dihydrolipoyl-E2/H (module M00881, complete in this genome)
Step 1: Octanoyl-[acp] => [Lipoyl-carrier protein E2]-N6-octanoyl-L-lysine. Octanoyl-[acp] + Lipoyl-carrier protein E2 <=> [Lipoyl-carrier protein E2]-N6-octanoyl-L-lysine + Acyl-carrier protein (R12427, EC 2.3.1.181). Catalysed by lipoyl(octanoyl) transferase: lipB (LINBF2_01560).
Step 2: [Lipoyl-carrier protein E2]-N6-octanoyl-L-lysine => Enzyme N6-(dihydrolipoyl)lysine. [Lipoyl-carrier protein E2]-N6-octanoyl-L-lysine + [Fe-S] cluster scaffold protein carrying a [4Fe-4S]2+ cluster + 2 S-Adenosyl-L-methionine + 2 Reduced [2Fe-2S] ferredoxin + 8 H+ <=> Enzyme N6-(dihydrolipoyl)lysine + [Fe-S] cluster scaffold protein + 2 Hydrogen sulfide + 4 Fe2+ + 2 L-Methionine + 2 5'-Deoxyadenosine + 2 Oxidized [2Fe-2S] ferredoxin (R12423, EC 2.8.1.8). Catalysed by lipoyl synthase: lipA (LINBF2_01550).
Step 3: From the substrate of step 1: Octanoyl-[acp] => [Glycine cleavage system H]-N6-octanoyl-L-lysine. Octanoyl-[acp] + Glycine cleavage system H <=> [Glycine cleavage system H]-N6-octanoyl-L-lysine + Acyl-carrier protein (R12428, EC 2.3.1.181). Catalysed by lipoyl(octanoyl) transferase: lipB.
Step 4: [Glycine cleavage system H]-N6-octanoyl-L-lysine => Dihydrolipoylprotein. [Glycine cleavage system H]-N6-octanoyl-L-lysine + [Fe-S] cluster scaffold protein carrying a [4Fe-4S]2+ cluster + 2 S-Adenosyl-L-methionine + 2 Reduced [2Fe-2S] ferredoxin + 8 H+ <=> Dihydrolipoylprotein + [Fe-S] cluster scaffold protein + 2 Hydrogen sulfide + 4 Fe2+ + 2 L-Methionine + 2 5'-Deoxyadenosine + 2 Oxidized [2Fe-2S] ferredoxin (R12424, EC 2.8.1.8). Catalysed by lipoyl synthase: lipA.

## Glutathione biosynthesis, glutamate => glutathione (module M00118, complete in this genome)
Step 1: L-Glutamate => gamma-L-Glutamyl-L-cysteine. ATP + L-Glutamate + L-Cysteine <=> ADP + Orthophosphate + gamma-L-Glutamyl-L-cysteine (R00894, EC 6.3.2.2). Catalysed by glutamate---cysteine ligase: gshA (LINBF2_23970).
Step 2: gamma-L-Glutamyl-L-cysteine => Glutathione. ATP + gamma-L-Glutamyl-L-cysteine + Glycine <=> ADP + Orthophosphate + Glutathione (R00497, EC 6.3.2.3). Catalysed by glutathione synthase: gshB (LINBF2_23950).

## Pimeloyl-ACP biosynthesis, BioC-BioH pathway, malonyl-ACP => pimeloyl-ACP (module M00572, partly present)
Step 1: Malonyl-[acyl-carrier protein] => Malonyl-[acp] methyl ester. S-Adenosyl-L-methionine + Malonyl-[acyl-carrier protein] <=> S-Adenosyl-L-homocysteine + Malonyl-[acp] methyl ester (R09543, EC 2.1.1.197). Catalysed by malonyl-CoA O-methyltransferase: bioC (LINBF2_18940).
Step 2: Malonyl-[acp] methyl ester => 3-Ketoglutaryl-[acp] methyl ester. Malonyl-[acp] methyl ester + Malonyl-[acyl-carrier protein] <=> 3-Ketoglutaryl-[acp] methyl ester + CO2 + Acyl-carrier protein (R10115, EC 2.3.1.179). Catalysed by 3-oxoacyl-[acyl-carrier-protein] synthase II: fabF (LINBF2_20170).
Step 3: 3-Ketoglutaryl-[acp] methyl ester => 3-Hydroxyglutaryl-[acp] methyl ester. Reaction R10116.
Step 4: 3-Hydroxyglutaryl-[acp] methyl ester => Enoylglutaryl-[acp] methyl ester. 3-Hydroxyglutaryl-[acp] methyl ester <=> Enoylglutaryl-[acp] methyl ester + H2O (R10117, EC 4.2.1.59). Catalysed by 3-hydroxyacyl-[acyl-carrier-protein] dehydratase: fabZ (LINBF2_10900).
Step 5: Enoylglutaryl-[acp] methyl ester => Glutaryl-[acp] methyl ester. Enoylglutaryl-[acp] methyl ester + NADPH + H+ <=> Glutaryl-[acp] methyl ester + NADP+ (R10118, EC 1.3.1.10). Catalysed by enoyl-[acyl-carrier protein] reductase I: fabI_1 (LINBF2_04960), fabI_2 (LINBF2_13840).
Step 6: Glutaryl-[acp] methyl ester => 3-Ketopimeloyl-[acp] methyl ester. Glutaryl-[acp] methyl ester + Malonyl-[acyl-carrier protein] <=> 3-Ketopimeloyl-[acp] methyl ester + CO2 + Acyl-carrier protein (R10119, EC 2.3.1.179). Catalysed by 3-oxoacyl-[acyl-carrier-protein] synthase II: fabF.
Step 7: 3-Ketopimeloyl-[acp] methyl ester => 3-Hydroxypimeloyl-[acp] methyl ester. Reaction R10120.
Step 8: 3-Hydroxypimeloyl-[acp] methyl ester => Enoylpimeloyl-[acp] methyl ester. 3-Hydroxypimeloyl-[acp] methyl ester <=> Enoylpimeloyl-[acp] methyl ester + H2O (R10121, EC 4.2.1.59). Catalysed by 3-hydroxyacyl-[acyl-carrier-protein] dehydratase: fabZ.
Step 9: Enoylpimeloyl-[acp] methyl ester => Pimeloyl-[acyl-carrier protein] methyl ester. Enoylpimeloyl-[acp] methyl ester + NADPH + H+ <=> Pimeloyl-[acyl-carrier protein] methyl ester + NADP+ (R10122, EC 1.3.1.10). Catalysed by enoyl-[acyl-carrier protein] reductase I: fabI_1, fabI_2.
Step 10: Pimeloyl-[acyl-carrier protein] methyl ester => Pimeloyl-[acyl-carrier protein]. Reaction R09725.

## De novo pyrimidine biosynthesis, glutamine (+ PRPP) => UMP (module M00051, partly present)
Step 1: L-Glutamine => Carbamoyl phosphate. 2 ATP + L-Glutamine + HCO3- + H2O <=> 2 ADP + Orthophosphate + L-Glutamate + Carbamoyl phosphate (R00575, EC 6.3.5.5). Catalysed by carbamoyl-phosphate synthase large subunit: carB (LINBF2_10960); carbamoyl-phosphate synthase small subunit: carA (LINBF2_10950).
Step 2: Carbamoyl phosphate => N-Carbamoyl-L-aspartate. Carbamoyl phosphate + L-Aspartate <=> Orthophosphate + N-Carbamoyl-L-aspartate (R01397, EC 2.1.3.2). Catalysed by aspartate carbamoyltransferase catalytic subunit: pyrB (LINBF2_19860).
Step 3: N-Carbamoyl-L-aspartate => (S)-Dihydroorotate. (S)-Dihydroorotate + H2O <=> N-Carbamoyl-L-aspartate (R01993, EC 3.5.2.3). Catalysed by dihydroorotase: pyrC (LINBF2_03600), pyrC' (LINBF2_19850).
Step 4: (S)-Dihydroorotate => Orotate. (S)-Dihydroorotate + Quinone <=> Orotate + Hydroquinone (R01868, EC 1.3.5.2). Catalysed by dihydroorotate dehydrogenase: pyrD (LINBF2_11450).
Step 5: Orotate + 5-Phospho-alpha-D-ribose 1-diphosphate => Orotidine 5'-phosphate. Orotidine 5'-phosphate + Diphosphate <=> Orotate + 5-Phospho-alpha-D-ribose 1-diphosphate (R01870, EC 2.4.2.10). Catalysed by orotate phosphoribosyltransferase: pyrE (LINBF2_01060).
Step 6: Orotidine 5'-phosphate => UMP. Orotidine 5'-phosphate <=> UMP + CO2 (R00965, EC 4.1.1.23). Catalysed by orotidine-5'-phosphate decarboxylase: pyrF (LINBF2_24520).

## Ubiquinone biosynthesis, prokaryotes, chorismate (+ polyprenyl-PP) => ubiquinol (module M00117, partly present)
Step 1: Chorismate <=> 4-Hydroxybenzoate. Reaction R01302.
Step 2: 4-Hydroxybenzoate + all-trans-Polyprenyl diphosphate => 4-Hydroxy-3-polyprenylbenzoate. all-trans-Polyprenyl diphosphate + 4-Hydroxybenzoate <=> 4-Hydroxy-3-polyprenylbenzoate + Diphosphate (R05000, EC 2.5.1.39). Catalysed by 4-hydroxybenzoate polyprenyltransferase: ubiA (LINBF2_02030).
Step 3: 4-Hydroxy-3-polyprenylbenzoate => 2-Polyprenylphenol. Reaction R04985.
Step 4: 2-Polyprenylphenol => 2-Polyprenyl-6-hydroxyphenol. Reaction R08768.
Step 5: 2-Polyprenyl-6-hydroxyphenol => 2-Polyprenyl-6-methoxyphenol. 2-Polyprenyl-6-hydroxyphenol + S-Adenosyl-L-methionine <=> 2-Polyprenyl-6-methoxyphenol + S-Adenosyl-L-homocysteine (R08769, EC 2.1.1.222). Catalysed by 2-polyprenyl-6-hydroxyphenyl methylase / 3-demethylubiquinone-9 3-methyltransferase: ubiG (LINBF2_17580).
Step 6: 2-Polyprenyl-6-methoxyphenol => 2-Methoxy-6-all-trans-polyprenyl-1,4-benzoquinol. Reaction R12658.
Step 7: 2-Methoxy-6-all-trans-polyprenyl-1,4-benzoquinol => 5-Methoxy-2-methyl-3-(all-trans-polyprenyl)benzene-1,4-diol. S-Adenosyl-L-methionine + 2-Methoxy-6-all-trans-polyprenyl-1,4-benzoquinol <=> S-Adenosyl-L-homocysteine + 5-Methoxy-2-methyl-3-(all-trans-polyprenyl)benzene-1,4-diol (R09737, EC 2.1.1.201). Catalysed by demethylmenaquinone methyltransferase / 2-methoxy-6-polyprenyl-1,4-benzoquinol methylase: ubiE (LINBF2_21770).
Step 8: 5-Methoxy-2-methyl-3-(all-trans-polyprenyl)benzene-1,4-diol => 3-Demethylubiquinol. 5-Methoxy-2-methyl-3-(all-trans-polyprenyl)benzene-1,4-diol + Reduced acceptor + Oxygen <=> 3-Demethylubiquinol + Acceptor + H2O (R12067, EC 1.14.99.60). Catalysed by 3-demethoxyubiquinol 3-hydroxylase: coq7 (LINBF2_03370).
Step 9: 3-Demethylubiquinol => Ubiquinol. S-Adenosyl-L-methionine + 3-Demethylubiquinol <=> S-Adenosyl-L-homocysteine + Ubiquinol (R12657, EC 2.1.1.64). Catalysed by 2-polyprenyl-6-hydroxyphenyl methylase / 3-demethylubiquinone-9 3-methyltransferase: ubiG.

## Pyridoxal phosphate biosynthesis, erythrose-4P => pyridoxal-P (module M00124, partly present)
Step 1: D-Erythrose 4-phosphate <=> 4-Phospho-D-erythronate. Reaction R01825.
Step 2: 4-Phospho-D-erythronate <=> 2-Oxo-3-hydroxy-4-phosphobutanoate. Reaction R04210.
Step 3: 2-Oxo-3-hydroxy-4-phosphobutanoate <=> O-Phospho-4-hydroxy-L-threonine. O-Phospho-4-hydroxy-L-threonine + 2-Oxoglutarate <=> 2-Oxo-3-hydroxy-4-phosphobutanoate + L-Glutamate (R05085, EC 2.6.1.52). Catalysed by phosphoserine aminotransferase: serC (LINBF2_17610).
Step 4: O-Phospho-4-hydroxy-L-threonine => 2-Amino-3-oxo-4-phosphonooxybutyrate. O-Phospho-4-hydroxy-L-threonine + NAD+ <=> 2-Amino-3-oxo-4-phosphonooxybutyrate + NADH + H+ (R05681, EC 1.1.1.262). Catalysed by 4-hydroxythreonine-4-phosphate dehydrogenase: pdxA (LINBF2_22140).
Step 5: 2-Amino-3-oxo-4-phosphonooxybutyrate => 3-Amino-2-oxopropyl phosphate. 2-Amino-3-oxo-4-phosphonooxybutyrate <=> 3-Amino-2-oxopropyl phosphate + CO2 (R07406, EC 1.1.1.262). Catalysed by 4-hydroxythreonine-4-phosphate dehydrogenase: pdxA.
Step 6: 3-Amino-2-oxopropyl phosphate => Pyridoxine phosphate. 3-Amino-2-oxopropyl phosphate + 1-Deoxy-D-xylulose 5-phosphate <=> Pyridoxine phosphate + Orthophosphate + 2 H2O (R05838, EC 2.6.99.2). Catalysed by pyridoxine 5-phosphate synthase: pdxJ (LINBF2_20090).
Step 7: Pyridoxine phosphate => Pyridoxal phosphate. Pyridoxine phosphate + Oxygen <=> Hydrogen peroxide + Pyridoxal phosphate (R00278, EC 1.4.3.5). Catalysed by pyridoxamine 5'-phosphate oxidase: pdxH (LINBF2_07210).

## Molybdenum cofactor biosynthesis, GTP => molybdenum cofactor (module M00880, partly present)
Step 1: GTP => (8S)-3',8-Cyclo-7,8-dihydroguanosine 5'-triphosphate. GTP + S-Adenosyl-L-methionine + Reduced acceptor <=> (8S)-3',8-Cyclo-7,8-dihydroguanosine 5'-triphosphate + 5'-Deoxyadenosine + L-Methionine + Acceptor (R09394, EC 4.1.99.22). Catalysed by GTP 3',8-cyclase: moaA (LINBF2_14090).
Step 2: (8S)-3',8-Cyclo-7,8-dihydroguanosine 5'-triphosphate => Precursor Z. (8S)-3',8-Cyclo-7,8-dihydroguanosine 5'-triphosphate + H2O <=> Precursor Z + Diphosphate (R11372, EC 4.6.1.17). Catalysed by cyclic pyranopterin monophosphate synthase: moaC (LINBF2_25040).
Step 3: Precursor Z => Molybdopterin. Precursor Z + 2 Thiocarboxy-[sulfur-carrier protein] <=> Molybdopterin + 2 Sulfur-carrier protein (R09395, EC 2.8.1.12). Catalysed by molybdopterin synthase catalytic subunit: moaE (LINBF2_09560).
Step 4: Molybdopterin => Adenylated molybdopterin. ATP + Molybdopterin <=> Diphosphate + Adenylated molybdopterin (R09726, EC 2.7.7.75). Catalysed by molybdopterin adenylyltransferase: mogA (LINBF2_07590).
Step 5: Adenylated molybdopterin => Molybdoenzyme molybdenum cofactor. Reaction R09735.

## C1-unit interconversion, prokaryotes (module M00140, partly present)
Step 1: Tetrahydrofolate => 5,10-Methylenetetrahydrofolate. 5,10-Methylenetetrahydrofolate + Glycine + H2O <=> Tetrahydrofolate + L-Serine (R00945, EC 2.1.2.1). Catalysed by glycine hydroxymethyltransferase: glyA (LINBF2_16800).
Step 2: 5,10-Methylenetetrahydrofolate <=> 5,10-Methenyltetrahydrofolate. 5,10-Methylenetetrahydrofolate + NADP+ <=> 5,10-Methenyltetrahydrofolate + NADPH (R01220, EC 1.5.1.5). Catalysed by methylenetetrahydrofolate dehydrogenase (NADP+) / methenyltetrahydrofolate cyclohydrolase: folD (LINBF2_11490).
Step 3: 5,10-Methenyltetrahydrofolate <=> 10-Formyltetrahydrofolate. 5,10-Methenyltetrahydrofolate + H2O <=> 10-Formyltetrahydrofolate + H+ (R01655, EC 3.5.4.9). Catalysed by methylenetetrahydrofolate dehydrogenase (NADP+) / methenyltetrahydrofolate cyclohydrolase: folD.
Step 4: 10-Formyltetrahydrofolate => Tetrahydrofolate. Reaction R00943.

## Further reactions
* Uroporphyrinogen III => Precorrin 2. 2 S-Adenosyl-L-methionine + Uroporphyrinogen III <=> 2 S-Adenosyl-L-homocysteine + Precorrin 2 (R03194, EC 2.1.1.107). Catalysed by uroporphyrin-III C-methyltransferase: LINBF2_09080.
* Thiamin monophosphate => Thiamin diphosphate. ATP + Thiamin monophosphate <=> ADP + Thiamin diphosphate (R00617, EC 2.7.4.16). Catalysed by thiamine-monophosphate kinase: thiL (LINBF2_23720).
* Demethylmenaquinol => Menaquinol. Demethylmenaquinol + S-Adenosyl-L-methionine <=> Menaquinol + S-Adenosyl-L-homocysteine (R09736, EC 2.1.1.163). Catalysed by demethylmenaquinone methyltransferase / 2-methoxy-6-polyprenyl-1,4-benzoquinol methylase: ubiE.
* Adenosyl cobyrinate a,c diamide => Adenosyl cobyrinate hexaamide. Adenosyl cobyrinate a,c diamide + 4 L-Glutamine + 4 ATP + 4 H2O <=> Adenosyl cobyrinate hexaamide + 4 L-Glutamate + 4 Orthophosphate + 4 ADP (R05225, EC 6.3.5.10). Catalysed by adenosylcobyric acid synthase: cobQ (LINBF2_08350).
* Adenosyl cobyrinate hexaamide => Adenosyl cobinamide. ATP + Adenosyl cobyrinate hexaamide + (R)-1-Aminopropan-2-ol <=> ADP + Orthophosphate + Adenosyl cobinamide (R07302, EC 6.3.1.10). Catalysed by adenosylcobinamide-phosphate synthase: cobD (LINBF2_18100).
* Adenosyl cobyrinate hexaamide => Adenosyl cobinamide phosphate. Adenosyl cobyrinate hexaamide + D-1-Aminopropan-2-ol O-phosphate + ATP <=> Adenosyl cobinamide phosphate + ADP + Orthophosphate (R06529, EC 6.3.1.10). Catalysed by adenosylcobinamide-phosphate synthase: cobD.
* Coproporphyrin III => Fe-coproporphyrin III. Fe-coproporphyrin III + 2 H+ <=> Coproporphyrin III + Fe2+ (R11329, EC 4.99.1.9). Catalysed by protoporphyrin/coproporphyrin ferrochelatase: hemH.
* Nicotinate D-ribonucleotide => Deamino-NAD+. ATP + Nicotinate D-ribonucleotide <=> Diphosphate + Deamino-NAD+ (R03005, EC 2.7.7.18). Catalysed by nicotinate-nucleotide adenylyltransferase: nadD (LINBF2_13360).
* Deamino-NAD+ => NAD+. ATP + Deamino-NAD+ + L-Glutamine + H2O <=> AMP + Diphosphate + NAD+ + L-Glutamate (R00257, EC 6.3.5.1). Catalysed by NAD+ synthase (glutamine-hydrolysing): nadE (LINBF2_14050).
* D-Glucose 1-phosphate => UDP-glucose. UTP + D-Glucose 1-phosphate <=> Diphosphate + UDP-glucose (R00289, EC 2.7.7.9). Catalysed by UTP--glucose-1-phosphate uridylyltransferase: galU (LINBF2_20510).
* UDP-glucose => UDP-glucuronate. UDP-glucose + H2O + 2 NAD+ <=> UDP-glucuronate + 2 NADH + 2 H+ (R00286, EC 1.1.1.22). Catalysed by UDPglucose 6-dehydrogenase: udg2 (LINBF2_14900).
* Heme => Heme O. Heme + H2O + trans,trans-Farnesyl diphosphate <=> Heme O + Diphosphate (R07411, EC 2.5.1.141). Catalysed by heme o synthase: ctaB (LINBF2_18840).
* GTP => 7,8-Dihydroneopterin 3'-triphosphate. GTP + H2O <=> 7,8-Dihydroneopterin 3'-triphosphate + Formate (R00424, EC 3.5.4.16). Catalysed by GTP cyclohydrolase IA: folE.
* NAD+ => NADP+. ATP + NAD+ <=> ADP + NADP+ (R00104, EC 2.7.1.23). Catalysed by NAD+ kinase: nadK (LINBF2_18640).
* Dihydrofolate <=> Folate. Dihydrofolate + NAD+ <=> Folate + NADH + H+ (R02235, EC 1.5.1.3). Catalysed by dihydrofolate reductase: folA.
* Folate => Tetrahydrofolate. Tetrahydrofolate + 2 NAD+ <=> Folate + 2 NADH + 2 H+ (R00937, EC 1.5.1.3). Catalysed by dihydrofolate reductase: folA.
* Tetrahydrofolate <=> THF-L-glutamate. ATP + Tetrahydrofolate + L-Glutamate <=> ADP + Orthophosphate + THF-L-glutamate (R00942, EC 6.3.2.17). Catalysed by dihydrofolate synthase / folylpolyglutamate synthase: folC.
* Folate => Tetrahydrofolate. Tetrahydrofolate + 2 NADP+ <=> Folate + 2 NADPH + 2 H+ (R00940, EC 1.5.1.3). Catalysed by dihydrofolate reductase: folA.
* Dihydrofolate <=> Folate. Dihydrofolate + NADP+ <=> Folate + NADPH + H+ (R02236, EC 1.5.1.3). Catalysed by dihydrofolate reductase: folA.
* Enzyme N6-(dihydrolipoyl)lysine <=> Enzyme N6-(lipoyl)lysine. Enzyme N6-(dihydrolipoyl)lysine + NAD+ <=> Enzyme N6-(lipoyl)lysine + NADH + H+ (R07618, EC 1.8.1.4). Catalysed by dihydrolipoyl dehydrogenase: lpdA (LINBF2_11540), odhL (LINBF2_11780).
* L-Methionine => S-Adenosyl-L-methionine. Orthophosphate + Diphosphate + S-Adenosyl-L-methionine <=> ATP + L-Methionine + H2O (R00177, EC 2.5.1.6). Catalysed by S-adenosylmethionine synthetase: metK (LINBF2_22630).
* Nicotinate => Nicotinate D-ribonucleotide. Nicotinate D-ribonucleotide + Diphosphate + ADP + Orthophosphate <=> Nicotinate + 5-Phospho-alpha-D-ribose 1-diphosphate + ATP + H2O + H+ (R01724, EC 6.3.4.21). Catalysed by nicotinate phosphoribosyltransferase: pncB (LINBF2_10580).
* L-Cysteine => [Enzyme]-S-sulfanylcysteine. [Enzyme]-cysteine + L-Cysteine <=> [Enzyme]-S-sulfanylcysteine + L-Alanine (R07460, EC 2.8.1.7). Catalysed by cysteine desulfurase: iscS (LINBF2_09960).
* 7,8-Dihydrobiopterin => Tetrahydrobiopterin. Tetrahydrobiopterin + NADP+ <=> 7,8-Dihydrobiopterin + NADPH + H+ (R11765, EC 1.5.1.3). Catalysed by dihydrofolate reductase: folA.
* THF-polyglutamate <=> THF-polyglutamate. ATP + THF-polyglutamate(n) + L-Glutamate <=> ADP + Orthophosphate + THF-polyglutamate(n+1) (R04241, EC 6.3.2.17). Catalysed by dihydrofolate synthase / folylpolyglutamate synthase: folC.

## Modules complete in this genome
* Riboflavin biosynthesis, plants and bacteria, GTP => riboflavin/FMN/FAD (M00125)
* Tetrahydrofolate biosynthesis, GTP => THF (M00126)
* Adenine ribonucleotide biosynthesis, IMP => ADP,ATP (M00049)
* Pyrimidine ribonucleotide biosynthesis, UMP => UDP/UTP,CDP/CTP (M00052)
* Glutathione biosynthesis, glutamate => glutathione (M00118)
* Pantothenate biosynthesis, valine/L-aspartate => pantothenate (M00119)
* Coenzyme A biosynthesis, pantothenate => CoA (M00120)
* Heme biosynthesis, plants and bacteria, glutamate => heme (M00121)
* Lipoic acid biosynthesis, plants and bacteria, octanoyl-ACP => dihydrolipoyl-E2/H (M00881)
